A KEGG organism pathway
Organism: Bradyrhizobium sp. SK17 (Prokaryotes > Bacteria > Alphaproteobacteria > Bradyrhizobium)
The steps and any description are KEGG's general ones. This genome's genes are matched to them by orthology.

[Reactions]
epsilon-Caprolactone => 6-Hydroxyhexanoic acid. epsilon-Caprolactone + H2O <=> 6-Hydroxyhexanoic acid (R03751, EC 3.1.1.17). Catalysed by gluconolactonase: CWS35_13300, CWS35_14000, CWS35_14560, CWS35_17220, CWS35_17360, CWS35_18005.
Adipyl-CoA => 5-Carboxy-2-pentenoyl-CoA. Adipyl-CoA + FAD <=> 5-Carboxy-2-pentenoyl-CoA + FADH2 (R06943, EC 1.3.99.-). Catalysed by acyl-CoA dehydrogenase: CWS35_11865.
5-Carboxy-2-pentenoyl-CoA => (3S)-3-Hydroxyadipyl-CoA. 5-Carboxy-2-pentenoyl-CoA + H2O <=> (3S)-3-Hydroxyadipyl-CoA (R06942, EC 4.2.1.17). Catalysed by enoyl-CoA hydratase: CWS35_18440; 3-hydroxyacyl-CoA dehydrogenase / enoyl-CoA hydratase / 3-hydroxybutyryl-CoA epimerase: CWS35_02520, CWS35_14015, CWS35_24950.
(3S)-3-Hydroxyadipyl-CoA => 3-Oxoadipyl-CoA. (3S)-3-Hydroxyadipyl-CoA + NAD+ <=> 3-Oxoadipyl-CoA + NADH + H+ (R06941, EC 1.1.1.35). Catalysed by 3-hydroxyacyl-CoA dehydrogenase / enoyl-CoA hydratase / 3-hydroxybutyryl-CoA epimerase: CWS35_02520, CWS35_14015, CWS35_24950.
Cyclohexyl isocyanide => N-Cyclohexylformamide. N-Cyclohexylformamide <=> Cyclohexyl isocyanide + H2O (R05771, EC 4.2.1.103). Catalysed by cyclohexyl-isocyanide hydratase: CWS35_00885, CWS35_16175, CWS35_22960, CWS35_35285.
Cyclohexane => Cyclohexanol. Cyclohexane + Oxygen + NADH + H+ <=> Cyclohexanol + NAD+ + H2O (R06945, EC 1.14.15.3). Catalysed by alkane 1-monooxygenase: CWS35_21070.

The pathway described above: Caprolactam degradation - Bradyrhizobium sp. SK17
KEGG pathway brk00930
Class: Metabolism > Xenobiotics biodegradation and metabolism
